A KEGG organism pathway
Organism: Bartonella henselae BM1374163 (Prokaryotes > Bacteria > Alphaproteobacteria > Bartonella)
Derived from the reference map by orthology, which does not show that the pathway is active here.
Only part of this genome's gene assignments is listed here.

Reactions:
L-Aspartate => 4-Phospho-L-aspartate. ATP + L-Aspartate <=> ADP + 4-Phospho-L-aspartate (R00480, EC 2.7.2.4). Catalysed by aspartate kinase: lysC (PRJBM_00409).
Pyruvate + L-Aspartate 4-semialdehyde => (2S,4S)-4-Hydroxy-2,3,4,5-tetrahydrodipicolinate. L-Aspartate 4-semialdehyde + Pyruvate <=> (2S,4S)-4-Hydroxy-2,3,4,5-tetrahydrodipicolinate + H2O (R10147, EC 4.3.3.7). Catalysed by 4-hydroxy-tetrahydrodipicolinate synthase: dapA (PRJBM_00509).
(2S,4S)-4-Hydroxy-2,3,4,5-tetrahydrodipicolinate => 2,3,4,5-Tetrahydrodipicolinate. 2,3,4,5-Tetrahydrodipicolinate + NAD+ + H2O <=> (2S,4S)-4-Hydroxy-2,3,4,5-tetrahydrodipicolinate + NADH + H+ (R04198, EC 1.17.1.8). Catalysed by 4-hydroxy-tetrahydrodipicolinate reductase: dapB (PRJBM_01205).
(2S,4S)-4-Hydroxy-2,3,4,5-tetrahydrodipicolinate => 2,3,4,5-Tetrahydrodipicolinate. 2,3,4,5-Tetrahydrodipicolinate + NADP+ + H2O <=> (2S,4S)-4-Hydroxy-2,3,4,5-tetrahydrodipicolinate + NADPH + H+ (R04199, EC 1.17.1.8). Catalysed by 4-hydroxy-tetrahydrodipicolinate reductase: dapB.

Other genes on the map:
asd (PRJBM_01257): aspartate-semialdehyde dehydrogenase [K00133; EC 1.2.1.11]

The pathway described above: Monobactam biosynthesis - Bartonella henselae BM1374163
KEGG pathway bhn00261
Class: Metabolism > Biosynthesis of other secondary metabolites

Monobactams are beta-lactam antibiotics containing a monocyclic beta-lactam nucleus, which is structurally different from penicillin and cephalosporin core structures with another fused ring. This diagram shows biosynthesis of nocardicin A, a naturally occurring monobactam, via the pentapeptide formed by condensation of L-4-hydroxyphenylglycine (L-pHPG), L-arginine and L-serine. Other naturally occurring monobactams are also shown but the biosynthetic pathway is not yet fully characterized. Sulfazecin and other 3-aminomonobactamic acid derivatives are derived from serine or threonine, and tabtoxinine-beta-lactam is a phytotoxin. Aztreonam, a synthetic monobactam originally isolated as SQ 26,180 from Chromobacterium violaceum, is the first clinically used monobactam.
